Exchange and demand reactions in an organism or community that the file does not name
Subsystem of SRR9220502.asm1 (Gibbons-Lab/2021_microbiome_course_data), a genome-scale metabolic model of an organism or community that the file does not name. It holds 439 reactions.

Boundary reactions, cytosol, leaves the system: 2-Octaprenyl-6-hydroxyphenol; P-Cresol; 4-Hydroxy-benzyl alcohol; Heme O C49H56FeN4O5; Lipoate (protein bound); Siroheme.

Boundary reactions, extracellular space, both ways: (R)-Propane-1,2-diol; (S)-Propane-1,2-diol; 1,4-alpha-D-glucan; 1,5-Diaminopentane; 2',3'-Cyclic AMP; 2',3'-Cyclic CMP; 2',3'-Cyclic GMP; 2',3'-Cyclic UMP; 2,3-diaminopropionate; 2,5-diketo-D-gluconate; Meso-2,6-Diaminoheptanedioate; 2-Aminoethylphosphonate; 2-Dehydro-3-deoxy-D-gluconate; 2 Hydroxymethyl phenol; N 2 methyl 3 5 dinitrophenyl 4 methyl 3 5 dinitroaniline; D-Glycerate 2-phosphate; 3,4-Dihydroxyphenylacetaldehyde; N N bis 3 5 dinitrotolyl amine; 3 AMP; 3 CMP; Guanosine 3 phosphate; 3 Hydroxy 4 acetylthiobutanoic acid; 3-hydroxycinnamic acid; 3 Hydroxyphenylacetic acid C8H8O3; 3-(3-hydroxy-phenyl)propionate; 3-Methylbutanoic acid; 3-Oxoadipate; 3-Phospho-D-glycerate; 3 UMP; 4-Aminobutanoate; 4-aminobenzoyl-glutamate; 4-Amino-5-hydroxymethyl-2-methylpyrimidine; 4 Hydroxyphenylacetic acid C8H8O3; 4-Hydroxyphenylacetaldehyde; 4-Hydroxyphenylacetate; 4-Hydroxy-L-threonine; 5-Dehydro-D-gluconate; 5'-deoxyribose; 5-Methylthio-5-deoxy-D-ribulose 1-phosphate; 5-Methylthio-D-ribose; 6 Aminopenicillanic acid; 6 acetylthiohexanoic acid; L-alanine-D-glutamate-meso-2,6-diaminoheptanedioate-D-alanine; L-alanine-D-glutamate-meso-2,6-diaminoheptanedioate; L-alanine-D-glutamate; L-alanine-L-glutamate; Acetate; Acetoacetate; Acetaldehyde; N-Acetyl-D-galactosamine 1-phosphate; N-Acetyl-D-galactosamine; N-Acetyl-D-glucosamine 1-phosphate; N-Acetyl-D-glucosamine; N-Acetyl-D-mannosamine; N-Acetylmuramate; N-Acetylneuraminate; Cis-Aconitate; O-Acetyl-L-serine; R Acetoin; Adenine; Adenosine; Agmatine; Aminoimidazole-riboside; 2-Oxoglutarate; Beta-Alanine; Ala L asp L; Ala L glu L; Ala-L-Thr-L; D-Alanine; L-Alanine; Ala-Gln; Ala-His; Ala-Leu; D-Alanyl-D-alanine; L-alanylglycine; L alaninylhistidine; L alaninylleucine; L alaninylthreonine; L alaninyltryptophan; D-Allose; Allantoin; AMP; N-Acetyl-D-glucosamine(anhydrous)N-Acetylmuramic acid; D Arabinose; L-Arabinose; Arbutin; L-Arginine; L-Ascorbate; L-Asparagine; Arsenite; Arsenate; L-Aspartate; Butyrate (n-C4:0); Butanesulfonate; Butanesulfonate; Benzoate; Calcium; L-Carnosine; Cellobiose; Cys Gly; Choline; N,N'-diacetylchitobiose; Citrate; Chloride; CMP; CO2; Carbon monoxide; Co2+; Coprogen; Coprogen unloaded (no Fe(III)); Creatine cytosol; L-Carnitine; Cytosine; Crotonobetaine; Copper; Cu+; Hydrogen cyanide; Cyanate; D-Cysteine; L-Cysteine; Cytidine; Diacetylchitobiose; Deoxyadenosine; DAMP; Decanoate (n-C10:0); DCMP; Deoxycytidine; Dodecanoate (n-C12:0); DGMP; Deoxyguanosine; Dihydroxyacetone; DIMP C10H12N4O7P; Deoxyinosine; Dimethyl sulfide; Dimethyl sulfoxide; Dopamine; Deoxyribose; DTMP; DUMP; Deoxyuridine; 1-deoxy-D-xylulose; Enterochelin; Ethanolamine; Ethanesulfonate; Ethanesulfonate; Ethanol; D-Fructose 6-phosphate; Flavin adenine dinucleotide oxidized; Formaldehyde; Fe2+.

Boundary reactions, extracellular space, both ways: Iron (Fe3+); Fe(III)dicitrate; 2-3-dihydroxybenzoylserine trimer-Fe-III; Ferric 2,3-dihydroxybenzoylserine; Fe(III)hydroxamate; Fe(III)hydoxamate, unloaded; Ferrypyoverdine P putida KT2440 specific; Fe-enterobactin; Generic ferrioxamine-Fe-III; Ferroxamine minus Fe(3); FMN C17H19N4O9P; Folate; Formate; Formamide; D-Fructose; D-Fructuronate; L-Fucose; Fumarate; D-Glucose 1-phosphate; Sn-Glycero-3-phosphocholine; Sn-Glycero-3-phosphoethanolamine; Glycerophosphoglycerol; Sn-Glycero-3-phospho-1-inositol; Glycerophosphoserine; D-Glucose 6-phosphate; Alpha-D-Galactose 1-phosphate; Beta D-Galactose; D-Galactose; D Galactosamine C6H13NO5; D-Galactarate; D-Galactonate; L-Galactonate; D Galactarate; Galactitol; D-Galacturonate; D-Glucosamine 6-phosphate; D-Glucosamine; GDP; D-Glucose; Alpha D-glucose; D-Gluconate; D-Glucarate; D-Glucuronate 1-phosphate; D-Glucuronate; L-Glutamine; L-Glutamate; Beta-1,3/1,4-glucan (Barley, n=4, Glc beta1->3,4 Glc); Beta-1,3/1,4-glucan (Barley, n=6, Glc beta1->3,4 Glc); Gly asn L; Gly asp L; Gly-Cys; Glycine; Gly-Gln; Gly glu L; Gly-Leu; Gly-Met; Gly-Phe; Gly pro L C7H12N2O3; Gly-Tyr; D-Glyceraldehyde; Glycine betaine; Glycerol 2-phosphate; Glycerol 3-phosphate; (R)-Glycerate; Glycerol; Glycolate; L glycinylglutamine; L glycinylglutamate; Glycylglycine; Glycine-glycine-glutamine tripeptide; L Glycinylmethionine; Glycylphenylalanine; L glycinylserine; GMP; Guanosine; Oxidized glutathione; Reduced glutathione; GTP; Guanine; Hydrogen; Hydrogen peroxide; H2O; Hydrogen sulfide; H+; Bicarbonate; Hexadecanoate (n-C16:0); Hexadecenoate (n-C16:1); Hexanesulfonate; L-Histidine; L histidinylglycine; L histidinylhistidine; L-Homoserine; Heptanoate; Hydroquinone; Hexanoate (n-C6:0); Hypoxanthine; Isobutanol; Isocitrate; L-Idonate; L-Isoleucine; IMP; Indole; Myo-Inositol; Inosine; Isethionic acid; Iron bound extracellular staphyloferrin A; Iron bound extracellular staphyloferrin B; Isethionate; Potassium; D-Lactate; L-Lactate; Lactose; L-Leucine; Leucylleucine; Lipoate; Laminaribiose; Linoleic acid (all cis C18:2) n-6; L-Lysine; Lysine-glutamine-glycine tripeptide; L-Lyxose; M-Xylene; Alpha Methyl D glucoside; D-Malate; L-Malate; Maltose; Maltoheptaose; Maltohexaose; Maltopentaose; Maltotriose; Maltotetraose; D-Mannose 6-phosphate; D-Mannose; 2(alpha-D-Mannosyl)-D-glycerate; Beta Methylglucoside; Melibiose; Methanol; Met L ala L C8H16N2O3S; D-Methionine; L-Methionine; 1-O-methyl-Beta-D-glucuronate; L methionine R oxide; L Methionine S oxide; L-methionine-R-sulfoxide; L-Methionine Sulfoxide; Magnesium; Myo-Inositol hexakisphosphate; S-Methyl-L-methionine; Manganese; D-Mannitol; Molybdate.

Boundary reactions, extracellular space, both ways: Methanesulfonate; (2R,4S)-2-methyl-2,3,3,4-tetrahydroxytetrahydrofuran; Nitrous oxide; Nicotinate; Ammonium; NMN; Nitrite; Nitrate; Nitric oxide; Nonanoate; O2; Superoxide anion; Oxaloacetate; Octadecanoate (n-C18:0); Octadecenoate (n-C18:1); Octanoate (n-C8:0); L Ornithine; Ornithine; Orotate; P-methyltoluene; Phenylacetic acid; Phenylacetaldehyde; Phenylethyl alcohol; Phenethylamine; Penicillin G C16H18N2O4S; Pentanesulfonate; Phosphoenolpyruvate; L-Phenylalanine; 10 Phenyldecanoic acid; 7 Phenylheptanoic acid; 6 Phenylhexanoic acid; Protoheme; 9 Phenylnonanoic acid; 8 Phenyloctanoic acid; 5 phenylvaleric acid; Phosphate; (R)-Pantothenate; Propionate (n-C3:0); Propanal; Phosphonate; Diphosphate; Phenylpropanoate; Phosphonate; L-Proline; L-Prolinylglycine; Proline-histidine-glutamine tripeptide; O-Phospho-L-serine; Pseudouridine; Pentanoate; Putrescine; Petroselaidic acid; Pyridoxamine; Pyridoxal; Pyridoxine; Pyoverdine P putida specific; Pyruvate; Quinate; Alpha-D-Ribose 5-phosphate; Raffinose; D-Ribose; Riboflavin C17H20N4O6; L-Rhamnose; N Ribosylnicotinamide; Sulfur; Salmochelin-S4; Salmochelin-S4-Fe-III; Salicin; D-Sorbitol; Selenate; D-Serine; L-Serine; Serine-glutamine-glycine tripeptide; Siroheme; Shikimate; Selenite; Sulfite; Sulfate; Spermidine; Staphyloferrin A; Staphyloferrin B; Succinate; Sucrose; Sulfoacetate; Sulfoacetate; D-Tagatose; D-tartrate; L-tartrate; Taurine; Thiocyanate; Tetrathionate; Tagatose; Thiamin; L-Threonine; L-Threonine O-3-phosphate; Thymine; Thymidine; Trimethylamine; Trimethylamine N-oxide; 2 4 6 Trinitrotoluene; Toluene; Trehalose; L-Tryptophan; Thiosulfate; Tetradecanoate (n-C14:0); Tetradecenoate (n-C14:1); Trithionate; Tyramine; L-Tyrosine; Phosphotyrosine; UDP-N-acetyl-D-glucosamine; Undecaprenyl diphosphate; Undecaprenyl phosphate; UDP-N-acetyl-D-galactosamine; UDPglucose; UDPgalactose; UDP-D-glucuronate; UMP; Uracil; Urate; Urea; Uridine; Vaccenic acid; D Valine; L-Valine; Xanthine; Xanthosine 5'-phosphate; Xanthosine; Xylotriose; D-Xylose; Xylan (4 backbone units, 1 glcur side chain); Xylobiose; L-Xylulose; Zinc.